Transport, periplasmatic in Escherichia coli B171 (part 2 of 6)
Subsystem of AGORA2 Escherichia coli B171, a genome-scale metabolic model of Escherichia coli B171, version 2.01. It holds 1131 reactions.

174. Release of B12 by SIMPle Diffusion, periplasmatic (CBLTDepp)
   Adenosylcobalamin [cytosol] => Adenosylcobalamin [periplasm]

175. 2-Oxoglutarate diffusion extracellular to periplasm (AKGtex)
   2-Oxoglutarate [extracellular space] <=> 2-Oxoglutarate [periplasm]

176. 2-oxoglutarate reversible transport via symport, periplasmatic (AKGt2rpp)
   2-Oxoglutarate [periplasm] + H+ [periplasm] <=> 2-Oxoglutarate [cytosol] + H+ [cytosol]

177. L-alanyl-L-aspartate diffusion extracellular to periplasm (ALAASPtex)
   L-alanyl-L-aspartate [extracellular space] <=> L-alanyl-L-aspartate [periplasm]

178. L-alanyl-L-aspartate transport via ABC system, periplasmatic (ALAASPabcpp)
   L-alanyl-L-aspartate [periplasm] + ATP [cytosol] + H2O [cytosol] => ADP [cytosol] + L-alanyl-L-aspartate [cytosol] + H+ [cytosol] + phosphate [cytosol]

179. L-alanyl-L-glutamine diffusion extracellular to periplasm (ALAGLNtex)
   L-alanyl-L-glutamine [extracellular space] <=> L-alanyl-L-glutamine [periplasm]

180. L-alanyl-L-glutamine transport via ABC system, periplasmatic (ALAGLNabcpp)
   L-alanyl-L-glutamine [periplasm] + ATP [cytosol] + H2O [cytosol] => ADP [cytosol] + L-alanyl-L-glutamine [cytosol] + H+ [cytosol] + phosphate [cytosol]

181. L-alanyl-L-glutamate diffusion extracellular to periplasm (ALAGLUtex)
   L-alanyl-L-glutamate [extracellular space] <=> L-alanyl-L-glutamate [periplasm]

182. L-alanyl-L-glutamate transport via ABC system, periplasmatic (ALAGLUabcpp)
   L-alanyl-L-glutamate [periplasm] + ATP [cytosol] + H2O [cytosol] => ADP [cytosol] + L-alanyl-L-glutamate [cytosol] + H+ [cytosol] + phosphate [cytosol]

183. L-alanylglycine diffusion extracellular to periplasm (ALAGLYtex)
   L-alanylglycine [extracellular space] <=> L-alanylglycine [periplasm]

184. L-alanylglycine transport via ABC system, periplasmatic (ALAGLYabcpp)
   L-alanylglycine [periplasm] + ATP [cytosol] + H2O [cytosol] => ADP [cytosol] + L-alanylglycine [cytosol] + H+ [cytosol] + phosphate [cytosol]

185. L-alanyl-L-histidine diffusion extracellular to periplasm (ALAHIStex)
   L-alanyl-L-histidine [extracellular space] <=> L-alanyl-L-histidine [periplasm]

186. L-alanyl-L-histidine transport via ABC system, periplasmatic (ALAHISabcpp)
   L-alanyl-L-histidine [periplasm] + ATP [cytosol] + H2O [cytosol] => ADP [cytosol] + L-alanyl-L-histidine [cytosol] + H+ [cytosol] + phosphate [cytosol]

187. L-alanyl-L-leucine diffusion extracellular to periplasm (ALALEUtex)
   L-alanyl-L-leucine [extracellular space] <=> L-alanyl-L-leucine [periplasm]

188. L-alanyl-L-leucine transport via ABC system, periplasmatic (ALALEUabcpp)
   L-alanyl-L-leucine [periplasm] + ATP [cytosol] + H2O [cytosol] => ADP [cytosol] + L-alanyl-L-leucine [cytosol] + H+ [cytosol] + phosphate [cytosol]

189. L-alanyl-L-threonine diffusion extracellular to periplasm (ALATHRtex)
   L-alanyl-L-threonine [extracellular space] <=> L-alanyl-L-threonine [periplasm]

190. L-alanyl-L-threonine transport via ABC system, periplasmatic (ALATHRabcpp)
   L-alanyl-L-threonine [periplasm] + ATP [cytosol] + H2O [cytosol] => ADP [cytosol] + L-alanyl-L-threonine [cytosol] + H+ [cytosol] + phosphate [cytosol]

191. D-alanine diffusion extracellular to periplasm (ALA_Dtex)
   D-alanine [extracellular space] <=> D-alanine [periplasm]

192. D-alanine transport in via proton symport (periplasm) (DALAt2pp)
   D-alanine [periplasm] + H+ [periplasm] => D-alanine [cytosol] + H+ [cytosol]

193. L-alanine diffusion extracellular to periplasm (ALA_Ltex)
   L-alanine [extracellular space] <=> L-alanine [periplasm]

194. L-Alanine Reversible Transport via Proton Symport, periplasmatic (ALAt2rpp)
   L-alanine [periplasm] + H+ [periplasm] <=> L-alanine [cytosol] + H+ [cytosol]

195. 4-Hydroxyalprazolam Glucuronide diffusion extracellular to periplasm (ALPZ_4OH_GLCtex)
   4-Hydroxyalprazolam Glucuronide [extracellular space] <=> 4-Hydroxyalprazolam Glucuronide [periplasm]

196. Glucuronate transport in via proton symport 4-Hydroxyalprazolam Glucuronide, periplasmatic (ALPZ_4OH_GLCt2pp)
   4-Hydroxyalprazolam Glucuronide [periplasm] + H+ [periplasm] => 4-Hydroxyalprazolam Glucuronide [cytosol] + H+ [cytosol]

197. beta-glucuronidase reaction product export 4-Hydroxyalprazolam, periplasmatic (ALPZ_4OHtepp)
   4-Hydroxyalprazolam [cytosol] => 4-Hydroxyalprazolam [periplasm]

198. 4-Hydroxyalprazolam diffusion extracellular to periplasm (ALPZ_4OHtex)
   4-Hydroxyalprazolam [extracellular space] <=> 4-Hydroxyalprazolam [periplasm]

199. Alpha-Hydroxyalprazolam Glucuronide diffusion extracellular to periplasm (ALPZ_AOH_GLCtex)
   Alpha-Hydroxyalprazolam Glucuronide [extracellular space] <=> Alpha-Hydroxyalprazolam Glucuronide [periplasm]

200. Glucuronate transport in via proton symport Alpha-Hydroxyalprazolam Glucuronide, periplasmatic (ALPZ_AOH_GLCt2pp)
   Alpha-Hydroxyalprazolam Glucuronide [periplasm] + H+ [periplasm] => Alpha-Hydroxyalprazolam Glucuronide [cytosol] + H+ [cytosol]

201. beta-glucuronidase reaction product export Alpha-Hydroxyalprazolam, periplasmatic (ALPZ_AOHtepp)
   Alpha-Hydroxyalprazolam [cytosol] => Alpha-Hydroxyalprazolam [periplasm]

202. Alpha-Hydroxyalprazolam diffusion extracellular to periplasm (ALPZ_AOHtex)
   Alpha-Hydroxyalprazolam [extracellular space] <=> Alpha-Hydroxyalprazolam [periplasm]

203. Desmethylalfentanil Glucuronide (AM14 Glucuronide) diffusion extracellular to periplasm (AM14_GLCtex)
   Desmethylalfentanil Glucuronide (AM14 Glucuronide) [extracellular space] <=> Desmethylalfentanil Glucuronide (AM14 Glucuronide) [periplasm]

204. Glucuronate transport in via proton symport Desmethylalfentanil Glucuronide (AM14 Glucuronide), periplasmatic (AM14_GLCt2pp)
   Desmethylalfentanil Glucuronide (AM14 Glucuronide) [periplasm] + H+ [periplasm] => Desmethylalfentanil Glucuronide (AM14 Glucuronide) [cytosol] + H+ [cytosol]

205. beta-glucuronidase reaction product export Desmethylalfentanil (AM14), periplasmatic (AM14tepp)
   Desmethylalfentanil (AM14) [cytosol] => Desmethylalfentanil (AM14) [periplasm]

206. Desmethylalfentanil (AM14) diffusion extracellular to periplasm (AM14tex)
   Desmethylalfentanil (AM14) [extracellular space] <=> Desmethylalfentanil (AM14) [periplasm]

207. beta-glucuronidase reaction product export AM1c (cyclosporine), periplasmatic (AM1CCStepp)
   AM1c (cyclosporine) [cytosol] => AM1c (cyclosporine) [periplasm]

208. AM1c (cyclosporine) diffusion extracellular to periplasm (AM1CCStex)
   AM1c (cyclosporine) [extracellular space] <=> AM1c (cyclosporine) [periplasm]

209. AM1c-glucuronide (cyclosporine) diffusion extracellular to periplasm (AM1CGLCtex)
   AM1c-glucuronide (cyclosporine) [extracellular space] <=> AM1c-glucuronide (cyclosporine) [periplasm]

210. Glucuronate transport in via proton symport AM1c-glucuronide (cyclosporine), periplasmatic (AM1CGLCt2pp)
   AM1c-glucuronide (cyclosporine) [periplasm] + H+ [periplasm] => AM1c-glucuronide (cyclosporine) [cytosol] + H+ [cytosol]

211. N-(4-Hydroxyphenyl)Propanamide Glucuronide (AM5 Glucuronide) diffusion extracellular to periplasm (AM5_GLCtex)
   N-(4-Hydroxyphenyl)Propanamide Glucuronide (AM5 Glucuronide) [extracellular space] <=> N-(4-Hydroxyphenyl)Propanamide Glucuronide (AM5 Glucuronide) [periplasm]

212. Glucuronate transport in via proton symport N-(4-Hydroxyphenyl)Propanamide Glucuronide (AM5 Glucuronide), periplasmatic (AM5_GLCt2pp)
   N-(4-Hydroxyphenyl)Propanamide Glucuronide (AM5 Glucuronide) [periplasm] + H+ [periplasm] => N-(4-Hydroxyphenyl)Propanamide Glucuronide (AM5 Glucuronide) [cytosol] + H+ [cytosol]

213. beta-glucuronidase reaction product export N-(4-Hydroxyphenyl)Propanamide (AM5), periplasmatic (AM5tepp)
   N-(4-Hydroxyphenyl)Propanamide (AM5) [cytosol] => N-(4-Hydroxyphenyl)Propanamide (AM5) [periplasm]

214. N-(4-Hydroxyphenyl)Propanamide (AM5) diffusion extracellular to periplasm (AM5tex)
   N-(4-Hydroxyphenyl)Propanamide (AM5) [extracellular space] <=> N-(4-Hydroxyphenyl)Propanamide (AM5) [periplasm]

215. Desmethylnoralfentanil Glucuronide (AM6 Glucuronide) diffusion extracellular to periplasm (AM6_GLCtex)
   Desmethylnoralfentanil Glucuronide (AM6 Glucuronide) [extracellular space] <=> Desmethylnoralfentanil Glucuronide (AM6 Glucuronide) [periplasm]

216. Glucuronate transport in via proton symport Desmethylnoralfentanil Glucuronide (AM6 Glucuronide), periplasmatic (AM6_GLCt2pp)
   Desmethylnoralfentanil Glucuronide (AM6 Glucuronide) [periplasm] + H+ [periplasm] => Desmethylnoralfentanil Glucuronide (AM6 Glucuronide) [cytosol] + H+ [cytosol]

217. beta-glucuronidase reaction product export Desmethylnoralfentanil (AM6), periplasmatic (AM6tepp)
   Desmethylnoralfentanil (AM6) [cytosol] => Desmethylnoralfentanil (AM6) [periplasm]

218. Desmethylnoralfentanil (AM6) diffusion extracellular to periplasm (AM6tex)
   Desmethylnoralfentanil (AM6) [extracellular space] <=> Desmethylnoralfentanil (AM6) [periplasm]

219. Carboxylamiodarone Glucuronide (M19) diffusion extracellular to periplasm (AMIO_C_GLCtex)
   Carboxylamiodarone Glucuronide (M19) [extracellular space] <=> Carboxylamiodarone Glucuronide (M19) [periplasm]

220. Glucuronate transport in via proton symport Carboxylamiodarone Glucuronide (M19), periplasmatic (AMIO_C_GLCt2pp)
   Carboxylamiodarone Glucuronide (M19) [periplasm] + H+ [periplasm] => Carboxylamiodarone Glucuronide (M19) [cytosol] + H+ [cytosol]

221. beta-glucuronidase reaction product export Carboxylamiodarone (M12), periplasmatic (AMIO_Ctepp)
   Carboxylamiodarone (M12) [cytosol] => Carboxylamiodarone (M12) [periplasm]

222. Carboxylamiodarone (M12) diffusion extracellular to periplasm (AMIO_Ctex)
   Carboxylamiodarone (M12) [extracellular space] <=> Carboxylamiodarone (M12) [periplasm]

223. Amiodarone Glucuronide (M16) diffusion extracellular to periplasm (AMIO_GLCtex)
   Amiodarone Glucuronide (M16) [extracellular space] <=> Amiodarone Glucuronide (M16) [periplasm]

224. Glucuronate transport in via proton symport Amiodarone Glucuronide (M16), periplasmatic (AMIO_GLCt2pp)
   Amiodarone Glucuronide (M16) [periplasm] + H+ [periplasm] => Amiodarone Glucuronide (M16) [cytosol] + H+ [cytosol]

225. beta-glucuronidase reaction product export Amiodarone, periplasmatic (AMIOtepp)
   Amiodarone [cytosol] => Amiodarone [periplasm]

226. Amiodarone diffusion extracellular to periplasm (AMIOtex)
   Amiodarone [extracellular space] <=> Amiodarone [periplasm]

227. Amantadine M6 Glucuronide diffusion extracellular to periplasm (AMNTD_M6_GLCtex)
   Amantadine M6 Glucuronide [extracellular space] <=> Amantadine M6 Glucuronide [periplasm]

228. Glucuronate transport in via proton symport Amantadine M6 Glucuronide, periplasmatic (AMNTD_M6_GLCt2pp)
   Amantadine M6 Glucuronide [periplasm] + H+ [periplasm] => Amantadine M6 Glucuronide [cytosol] + H+ [cytosol]

229. beta-glucuronidase reaction product export Oxidation Product Of M3 M6, periplasmatic (AMNTD_M6tepp)
   Oxidation Product Of M3 M6 [cytosol] => Oxidation Product Of M3 M6 [periplasm]

230. Oxidation Product Of M3 M6 diffusion extracellular to periplasm (AMNTD_M6tex)
   Oxidation Product Of M3 M6 [extracellular space] <=> Oxidation Product Of M3 M6 [periplasm]

231. 4-Aminobenzoylglycine Glucuronide diffusion extracellular to periplasm (AMN_B_GLY_GLCtex)
   4-Aminobenzoylglycine Glucuronide [extracellular space] <=> 4-Aminobenzoylglycine Glucuronide [periplasm]

232. Glucuronate transport in via proton symport 4-Aminobenzoylglycine Glucuronide, periplasmatic (AMN_B_GLY_GLCt2pp)
   4-Aminobenzoylglycine Glucuronide [periplasm] + H+ [periplasm] => 4-Aminobenzoylglycine Glucuronide [cytosol] + H+ [cytosol]

233. beta-glucuronidase reaction product export 4-Aminobenzoylglycine, periplasmatic (AMN_B_GLYtepp)
   4-Aminobenzoylglycine [cytosol] => 4-Aminobenzoylglycine [periplasm]

234. 4-Aminobenzoylglycine diffusion extracellular to periplasm (AMN_B_GLYtex)
   4-Aminobenzoylglycine [extracellular space] <=> 4-Aminobenzoylglycine [periplasm]

235. 7-Amino Nitrozepam diffusion extracellular to periplasm (ANZPtex)
   7-Amino Nitrozepam [extracellular space] <=> 7-Amino Nitrozepam [periplasm]

236. L-arabinose diffusion extracellular to periplasm (ARAB_Ltex)
   L-arabinose [extracellular space] <=> L-arabinose [periplasm]

237. L-arabinose transport via ABC system, periplasmatic (ARBabcpp), EC 3.6.3.17
   L-arabinose [periplasm] + ATP [cytosol] + H2O [cytosol] => ADP [cytosol] + L-arabinose [cytosol] + H+ [cytosol] + phosphate [cytosol]

238. L-arabinose transport via proton symport, periplasmatic (ARBt2rpp)
   L-arabinose [periplasm] + H+ [periplasm] <=> L-arabinose [cytosol] + H+ [cytosol]

239. Arbutin diffusion extracellular to periplasm (ARBTtex)
   Arbutin [extracellular space] <=> Arbutin [periplasm]

240. arbutin transport via PEP:Pyr PTS, periplasmatic (ARBTptspp)
   Arbutin [periplasm] + Phosphoenolpyruvate [cytosol] => Arbutin 6-phosphate [cytosol] + Pyruvate [cytosol]

241. L-arginine diffusion extracellular to periplasm (ARG_Ltex)
   L-arginine [extracellular space] <=> L-arginine [periplasm]

242. L-arginine transport via ABC system, periplasmatic (ARGabcpp), EC 3.6.3.21
   L-arginine [periplasm] + ATP [cytosol] + H2O [cytosol] => ADP [cytosol] + L-arginine [cytosol] + H+ [cytosol] + phosphate [cytosol]

243. Y+Lat2 Utilized Transport, periplasmatic (r1667pp)
   L-arginine [periplasm] + Ornithine [cytosol] <=> L-arginine [cytosol] + Ornithine [periplasm]

244. ornithine transport via ABC system, periplasmatic (ORNabcpp), EC 3.6.3.21
   ATP [cytosol] + H2O [cytosol] + Ornithine [periplasm] => ADP [cytosol] + H+ [cytosol] + Ornithine [cytosol] + phosphate [cytosol]

245. putrescine/ornithine antiporter, periplasmatic (PTRCORNt7pp)
   Ornithine [cytosol] + Putrescine [periplasm] <=> Ornithine [periplasm] + Putrescine [cytosol]

246. Ornithine diffusion extracellular to periplasm (ORNtex)
   Ornithine [extracellular space] <=> Ornithine [periplasm]

247. putrescine excretion (cytosol to extracellular), periplasmatic (PTRCtex2pp)
   Putrescine [cytosol] => Putrescine [periplasm]

248. Putrescine-ABC transport, periplasmatic (PTRCabcpp), EC 3.6.3.31
   ATP [cytosol] + H2O [cytosol] + Putrescine [periplasm] => ADP [cytosol] + H+ [cytosol] + phosphate [cytosol] + Putrescine [cytosol]

249. putrescine transport in via proton symport, periplasmatic (PTRCt2pp)
   H+ [periplasm] + Putrescine [periplasm] => H+ [cytosol] + Putrescine [cytosol]

250. Putrescine diffusion extracellular to periplasm (PTRCtex)
   Putrescine [extracellular space] <=> Putrescine [periplasm]

251. L-asparagine diffusion extracellular to periplasm (ASN_Ltex)
   L-asparagine [extracellular space] <=> L-asparagine [periplasm]

252. L-asparagine reversible transport via proton symport, periplasmatic (ASNt2rpp)
   L-asparagine [periplasm] + H+ [periplasm] <=> L-asparagine [cytosol] + H+ [cytosol]

253. arsenite diffusion extracellular to periplasm (ASO3tex)
   arsenite [extracellular space] <=> arsenite [periplasm]

254. arsenite transport via diffusion, periplasmatic (ASO3tpp)
   arsenite [periplasm] <=> arsenite [cytosol]

255. arsenate diffusion extracellular to periplasm (ASO4tex)
   arsenate [extracellular space] <=> arsenate [periplasm]

256. Arsenate transport via permease, periplasmatic (ASO4tpp)
   arsenate [periplasm] <=> arsenate [cytosol]

257. L-aspartate diffusion extracellular to periplasm (ASP_Ltex)
   L-aspartate [extracellular space] <=> L-aspartate [periplasm]

258. L-aspartate transport via ABC system, periplasmatic (ASPabcpp), EC 3.6.3.21
   L-aspartate [periplasm] + ATP [cytosol] + H2O [cytosol] => ADP [cytosol] + L-aspartate [cytosol] + H+ [cytosol] + phosphate [cytosol]

259. Aspartate transport via proton symport (2 H) irreversible, periplasmatic (ASPt2_2ipp)
   L-aspartate [periplasm] + 2 H+ [periplasm] => L-aspartate [cytosol] + 2 H+ [cytosol]

260. L-asparate transport via proton symport (3 H), periplasmatic (ASPt2_3pp)
   L-aspartate [periplasm] + 3 H+ [periplasm] => L-aspartate [cytosol] + 3 H+ [cytosol]

261. beta-glucuronidase reaction product export atorvastatin-acid, periplasmatic (ATVACIDtepp)
   atorvastatin-acid [cytosol] => atorvastatin-acid [periplasm]

262. atorvastatin-acid diffusion extracellular to periplasm (ATVACIDtex)
   atorvastatin-acid [extracellular space] <=> atorvastatin-acid [periplasm]

263. atorvastatin-acyl-glucuronide / G2 diffusion extracellular to periplasm (ATVACYLGLUCtex)
   atorvastatin-acyl-glucuronide / G2 [extracellular space] <=> atorvastatin-acyl-glucuronide / G2 [periplasm]

264. Glucuronate transport in via proton symport atorvastatin-acyl-glucuronide / G2, periplasmatic (ATVACYLGLUCt2pp)
   atorvastatin-acyl-glucuronide / G2 [periplasm] + H+ [periplasm] => atorvastatin-acyl-glucuronide / G2 [cytosol] + H+ [cytosol]

265. atorvastatin-ether-glucuronide -G1 diffusion extracellular to periplasm (ATVETHGLUCtex)
   atorvastatin-ether-glucuronide -G1 [extracellular space] <=> atorvastatin-ether-glucuronide -G1 [periplasm]

266. Glucuronate transport in via proton symport atorvastatin-ether-glucuronide -G1, periplasmatic (ATVETHGLUCt2pp)
   atorvastatin-ether-glucuronide -G1 [periplasm] + H+ [periplasm] => atorvastatin-ether-glucuronide -G1 [cytosol] + H+ [cytosol]

267. atorvastatin-lactone-ether-glucuronide / G3 diffusion extracellular to periplasm (ATVLACGLUCtex)
   atorvastatin-lactone-ether-glucuronide / G3 [extracellular space] <=> atorvastatin-lactone-ether-glucuronide / G3 [periplasm]

268. Glucuronate transport in via proton symport atorvastatin-lactone-ether-glucuronide / G3, periplasmatic (ATVLACGLUCt2pp)
   atorvastatin-lactone-ether-glucuronide / G3 [periplasm] + H+ [periplasm] => atorvastatin-lactone-ether-glucuronide / G3 [cytosol] + H+ [cytosol]

269. beta-glucuronidase reaction product export atorvastatin-lactone, periplasmatic (ATVLACtepp)
   atorvastatin-lactone [cytosol] => atorvastatin-lactone [periplasm]

270. atorvastatin-lactone diffusion extracellular to periplasm (ATVLACtex)
   atorvastatin-lactone [extracellular space] <=> atorvastatin-lactone [periplasm]

271. Bis-(P-Hydroxy-Phenyl)-Pyridyl-2-Methane Glucuronide diffusion extracellular to periplasm (BHPM_GLCtex)
   Bis-(P-Hydroxy-Phenyl)-Pyridyl-2-Methane Glucuronide [extracellular space] <=> Bis-(P-Hydroxy-Phenyl)-Pyridyl-2-Methane Glucuronide [periplasm]

272. Glucuronate transport in via proton symport Bis-(P-Hydroxy-Phenyl)-Pyridyl-2-Methane Glucuronide, periplasmatic (BHPM_GLCt2pp)
   Bis-(P-Hydroxy-Phenyl)-Pyridyl-2-Methane Glucuronide [periplasm] + H+ [periplasm] => Bis-(P-Hydroxy-Phenyl)-Pyridyl-2-Methane Glucuronide [cytosol] + H+ [cytosol]

273. beta-glucuronidase reaction product export (Bis-(P-Hydroxyphenyl)-Pyridyl-2-Methane, periplasmatic (BHPMtepp)
   (Bis-(P-Hydroxyphenyl)-Pyridyl-2-Methane [cytosol] => (Bis-(P-Hydroxyphenyl)-Pyridyl-2-Methane [periplasm]

274. (Bis-(P-Hydroxyphenyl)-Pyridyl-2-Methane diffusion extracellular to periplasm (BHPMtex)
   (Bis-(P-Hydroxyphenyl)-Pyridyl-2-Methane [extracellular space] <=> (Bis-(P-Hydroxyphenyl)-Pyridyl-2-Methane [periplasm]

275. beta-glucuronidase reaction product export BILR 355, periplasmatic (BILR_355tepp)
   BILR 355 [cytosol] => BILR 355 [periplasm]

276. BILR 355 diffusion extracellular to periplasm (BILR_355tex)
   BILR 355 [extracellular space] <=> BILR 355 [periplasm]

277. BILR M10 diffusion extracellular to periplasm (BILR_M10tex)
   BILR M10 [extracellular space] <=> BILR M10 [periplasm]

278. Glucuronate transport in via proton symport BILR M10, periplasmatic (BILR_M10t2pp)
   BILR M10 [periplasm] + H+ [periplasm] => BILR M10 [cytosol] + H+ [cytosol]

279. BILR M12 diffusion extracellular to periplasm (BILR_M12tex)
   BILR M12 [extracellular space] <=> BILR M12 [periplasm]

280. Glucuronate transport in via proton symport BILR M12, periplasmatic (BILR_M12t2pp)
   BILR M12 [periplasm] + H+ [periplasm] => BILR M12 [cytosol] + H+ [cytosol]

281. beta-glucuronidase reaction product export BILR M14, periplasmatic (BILR_M14tepp)
   BILR M14 [cytosol] => BILR M14 [periplasm]

282. BILR M14 diffusion extracellular to periplasm (BILR_M14tex)
   BILR M14 [extracellular space] <=> BILR M14 [periplasm]

283. BILR M15 diffusion extracellular to periplasm (BILR_M15tex)
   BILR M15 [extracellular space] <=> BILR M15 [periplasm]

284. Glucuronate transport in via proton symport BILR M15, periplasmatic (BILR_M15t2pp)
   BILR M15 [periplasm] + H+ [periplasm] => BILR M15 [cytosol] + H+ [cytosol]

285. BILR M16 diffusion extracellular to periplasm (BILR_M16tex)
   BILR M16 [extracellular space] <=> BILR M16 [periplasm]

286. Glucuronate transport in via proton symport BILR M16, periplasmatic (BILR_M16t2pp)
   BILR M16 [periplasm] + H+ [periplasm] => BILR M16 [cytosol] + H+ [cytosol]

287. beta-glucuronidase reaction product export BILR M7, periplasmatic (BILR_M7tepp)
   BILR M7 [cytosol] => BILR M7 [periplasm]

288. BILR M7 diffusion extracellular to periplasm (BILR_M7tex)
   BILR M7 [extracellular space] <=> BILR M7 [periplasm]

289. Bosentan Glucuronide diffusion extracellular to periplasm (BSN_GLCtex)
   Bosentan Glucuronide [extracellular space] <=> Bosentan Glucuronide [periplasm]

290. Glucuronate transport in via proton symport Bosentan Glucuronide, periplasmatic (BSN_GLCt2pp)
   Bosentan Glucuronide [periplasm] + H+ [periplasm] => Bosentan Glucuronide [cytosol] + H+ [cytosol]

291. beta-glucuronidase reaction product export Bosentan, periplasmatic (BSNtepp)
   Bosentan [cytosol] => Bosentan [periplasm]

292. Bosentan diffusion extracellular to periplasm (BSNtex)
   Bosentan [extracellular space] <=> Bosentan [periplasm]

293. Biotin diffusion extracellular to periplasm (BTNtex)
   Biotin [extracellular space] <=> Biotin [periplasm]

294. Biotin uptake via permease (reversible), periplasmatic (BTNT5rpp)
   Biotin [periplasm] <=> Biotin [cytosol]

295. butanesulfonate diffusion extracellular to periplasm (BUTSO3tex)
   butanesulfonate [extracellular space] <=> butanesulfonate [periplasm]

296. butanesulfonate transport via ABC system, periplasmatic (BUTSO3abcpp)
   ATP [cytosol] + butanesulfonate [periplasm] + H2O [cytosol] => ADP [cytosol] + butanesulfonate [cytosol] + H+ [cytosol] + phosphate [cytosol]

297. Benzamide transport via proton symport, periplasm (BZAMt2rpp)
   Benzamide [periplasm] + H+ [periplasm] <=> Benzamide [cytosol] + H+ [cytosol]

298. Benzoic Acid Glucuronide diffusion extracellular to periplasm (BZ_GLCtex)
   Benzoic Acid Glucuronide [extracellular space] <=> Benzoic Acid Glucuronide [periplasm]

299. Glucuronate transport in via proton symport Benzoic Acid Glucuronide, periplasmatic (BZ_GLCt2pp)
   Benzoic Acid Glucuronide [periplasm] + H+ [periplasm] => Benzoic Acid Glucuronide [cytosol] + H+ [cytosol]

300. beta-glucuronidase reaction product export Benzoate, periplasmatic (BZtepp)
   benzoate [cytosol] => benzoate [periplasm]

301. benzoate diffusion extracellular to periplasm (BZtex)
   benzoate [extracellular space] <=> benzoate [periplasm]

302. chenodeoxycholate diffusion extracellular to periplasm (C02528tex)
   chenodeoxycholate [extracellular space] <=> chenodeoxycholate [periplasm]

303. Bile acid transport, chenodeoxycholate, periplasmatic (BIACt2pp)
   chenodeoxycholate [periplasm] + H+ [periplasm] <=> chenodeoxycholate [cytosol] + H+ [cytosol]

304. calcium(2+) diffusion extracellular to periplasm (CA2tex), EC 3.6.3.8
   calcium(2+) [extracellular space] <=> calcium(2+) [periplasm]

305. Calcium transport via proton antiport, irreversible, periplasmatic (CAt4ipp)
   calcium(2+) [periplasm] + H+ [cytosol] => calcium(2+) [cytosol] + H+ [periplasm]

306. S-carboxy ibuprofen glucuronide diffusion extracellular to periplasm (CARIBUPGLU_Stex)
   S-carboxy ibuprofen glucuronide [extracellular space] <=> S-carboxy ibuprofen glucuronide [periplasm]

307. Glucuronate transport in via proton symport (in),S-carboxy ibuprofen glucuronide, periplasmatic (CARIBUPGLU_St2pp)
   S-carboxy ibuprofen glucuronide [periplasm] + H+ [periplasm] => S-carboxy ibuprofen glucuronide [cytosol] + H+ [cytosol]

308. beta-glucuronidase reaction product export,S-carboxy ibuprofen, periplasmatic (CARIBUP_Stepp)
   S-carboxy ibuprofen [cytosol] => S-carboxy ibuprofen [periplasm]

309. S-carboxy ibuprofen diffusion extracellular to periplasm (CARIBUP_Stex)
   S-carboxy ibuprofen [extracellular space] <=> S-carboxy ibuprofen [periplasm]

310. Cob(I)alamin diffusion extracellular to periplasm (CBL1tex)
   Cob(I)alamin [extracellular space] <=> Cob(I)alamin [periplasm]

311. Cob(1)alamin transport via ABC system, periplasmatic (CBL1abcpp), EC 3.6.3.33
   ATP [cytosol] + Cob(I)alamin [periplasm] + H2O [cytosol] => ADP [cytosol] + Cob(I)alamin [cytosol] + H+ [cytosol] + phosphate [cytosol]

312. Cobalamin secretion, periplasmatic (CBl1tepp)
   Cob(I)alamin [cytosol] => Cob(I)alamin [periplasm]

313. Cob(II)alamin diffusion extracellular to periplasm (CBL2tex)
   Cob(II)alamin [extracellular space] <=> Cob(II)alamin [periplasm]

314. Cob(II)alamin transport via ABC system, periplasmatic (CBL2abcpp)
   ATP [cytosol] + Cob(II)alamin [periplasm] + H2O [cytosol] => ADP [cytosol] + Cob(II)alamin [cytosol] + H+ [cytosol] + phosphate [cytosol]

315. Carbamazepine Glucuronide diffusion extracellular to periplasm (CBZ_GLCtex)
   Carbamazepine Glucuronide [extracellular space] <=> Carbamazepine Glucuronide [periplasm]

316. Glucuronate transport in via proton symport Carbamazepine Glucuronide, periplasmatic (CBZ_GLCt2pp)
   Carbamazepine Glucuronide [periplasm] + H+ [periplasm] => Carbamazepine Glucuronide [cytosol] + H+ [cytosol]

317. beta-glucuronidase reaction product export Carbamazepine, periplasmatic (CBZtepp)
   Carbamazepine [cytosol] => Carbamazepine [periplasm]

318. Carbamazepine diffusion extracellular to periplasm (CBZtex)
   Carbamazepine [extracellular space] <=> Carbamazepine [periplasm]

319. cadmium transport out via ABC system, periplasmatic (CD2abc1pp)
   ATP [cytosol] + Cadmium [cytosol] + H2O [cytosol] => ADP [cytosol] + Cadmium [periplasm] + H+ [cytosol] + phosphate [cytosol]

320. cadmium transport out via antiport, reversible, periplasmatic (CD2t6rpp)
   Cadmium [cytosol] + H+ [periplasm] + potassium [periplasm] <=> Cadmium [periplasm] + H+ [cytosol] + potassium [cytosol]

321. Cadmium diffusion extracellular to periplasm (CD2tex)
   Cadmium [extracellular space] <=> Cadmium [periplasm]

322. potassium transport via uniport reversible (facilitated diffusion), periplasmatic (Kt1rpp)
   potassium [periplasm] <=> potassium [cytosol]

323. potassium proton antiporter irreversible, periplasmatic (Kt3pp)
   H+ [periplasm] + potassium [cytosol] => H+ [cytosol] + potassium [periplasm]

324. potassium diffusion extracellular to periplasm (Ktex)
   potassium [extracellular space] <=> potassium [periplasm]

325. ZN2t4, periplasmatic (ZN2t4pp)
   H+ [periplasm] + potassium [periplasm] + Zinc [cytosol] <=> H+ [cytosol] + potassium [cytosol] + Zinc [periplasm]

326. Zinc diffusion extracellular to periplasm (ZN2tex)
   Zinc [extracellular space] <=> Zinc [periplasm]

327. zinc transport via ABC system, periplasmatic (ZNabcpp), EC 3.6.3.5
   ATP [cytosol] + H2O [cytosol] + Zinc [periplasm] => ADP [cytosol] + H+ [cytosol] + phosphate [cytosol] + Zinc [cytosol]

328. CD6168 Glucuronide diffusion extracellular to periplasm (CD6168_GLCtex)
   CD6168 Glucuronide [extracellular space] <=> CD6168 Glucuronide [periplasm]

329. Glucuronate transport in via proton symport CD6168 Glucuronide, periplasmatic (CD6168_GLCt2pp)
   CD6168 Glucuronide [periplasm] + H+ [periplasm] => CD6168 Glucuronide [cytosol] + H+ [cytosol]

330. beta-glucuronidase reaction product export CD6168, periplasmatic (CD6168tepp)
   CD6168 [cytosol] => CD6168 [periplasm]

331. CD6168 diffusion extracellular to periplasm (CD6168tex)
   CD6168 [extracellular space] <=> CD6168 [periplasm]

332. cellobiose diffusion extracellular to periplasm (CELLBtex)
   cellobiose [extracellular space] <=> cellobiose [periplasm]

333. cellobiose transport via PEPPyr PTS, periplasmatic (CELBptspp)
   cellobiose [periplasm] + Phosphoenolpyruvate [cytosol] => 6-Phospho-beta-D-glucosyl-(1,4)-D-glucose [cytosol] + Pyruvate [cytosol]

334. L-cysteinylglycine diffusion extracellular to periplasm (CGLYtex)
   L-cysteinylglycine [extracellular space] <=> L-cysteinylglycine [periplasm]

335. L-cysteinylglycine transport via ABC system, periplasmatic (CGLYabcpp)
   ATP [cytosol] + L-cysteinylglycine [periplasm] + H2O [cytosol] => ADP [cytosol] + L-cysteinylglycine [cytosol] + H+ [cytosol] + phosphate [cytosol]

336. Chloramphenicol 3-Glucuronide diffusion extracellular to periplasm (CHLPHNCL_GLCtex)
   Chloramphenicol 3-Glucuronide [extracellular space] <=> Chloramphenicol 3-Glucuronide [periplasm]

337. Glucuronate transport in via proton symport Chloramphenicol 3-Glucuronide, periplasmatic (CHLPHNCL_GLCt2pp)
   Chloramphenicol 3-Glucuronide [periplasm] + H+ [periplasm] => Chloramphenicol 3-Glucuronide [cytosol] + H+ [cytosol]

338. beta-glucuronidase reaction product export Chloramphenicol, periplasmatic (CHLPHNCLtepp)
   Chloramphenicol [cytosol] => Chloramphenicol [periplasm]

339. Chloramphenicol diffusion extracellular to periplasm (CHLPHNCLtex)
   Chloramphenicol [extracellular space] <=> Chloramphenicol [periplasm]

340. Cholate diffusion extracellular to periplasm (CHOLATEtex)
   Cholate [extracellular space] <=> Cholate [periplasm]

341. Bile acid transport, cholate, periplasmatic (BIACt1pp)
   Cholate [periplasm] + H+ [periplasm] <=> Cholate [cytosol] + H+ [cytosol]

342. Choline diffusion extracellular to periplasm (CHOLtex)
   Choline [extracellular space] <=> Choline [periplasm]

343. choline transport via proton symport, reversible, periplasmatic (CHLt2rpp)
   Choline [periplasm] + H+ [periplasm] <=> Choline [cytosol] + H+ [cytosol]

344. Citrate diffusion extracellular to periplasm (CITtex)
   Citrate [extracellular space] <=> Citrate [periplasm]

345. Citrate transport via succinate antiport, periplasmatic (CITt7pp)
   Citrate [periplasm] + Succinate [cytosol] <=> Citrate [cytosol] + Succinate [periplasm]

346. succinate transport via proton symport (2 H), periplasmatic (SUCCt2_2pp)
   2 H+ [periplasm] + Succinate [periplasm] => 2 H+ [cytosol] + Succinate [cytosol]

347. Succintate transport via proton symport (3 H), periplasmatic (SUCCt2_3pp)
   3 H+ [periplasm] + Succinate [periplasm] => 3 H+ [cytosol] + Succinate [cytosol]

348. Succinate diffusion extracellular to periplasm (SUCCtex)
   Succinate [extracellular space] <=> Succinate [periplasm]

349. iron (III) dicitrate transport via ABC system, periplasmatic (FEDCabcpp)
   ATP [cytosol] + 2 Citrate [periplasm] + Fe3+ [periplasm] + H2O [cytosol] => ADP [cytosol] + 2 Citrate [cytosol] + Fe3+ [cytosol] + H+ [cytosol] + phosphate [cytosol]

350. Carboxycelecoxib Glucuronide diffusion extracellular to periplasm (CLCXB_C_GLCtex)
   Carboxycelecoxib Glucuronide [extracellular space] <=> Carboxycelecoxib Glucuronide [periplasm]

351. Glucuronate transport in via proton symport Carboxycelecoxib Glucuronide, periplasmatic (CLCXB_C_GLCt2pp)
   Carboxycelecoxib Glucuronide [periplasm] + H+ [periplasm] => Carboxycelecoxib Glucuronide [cytosol] + H+ [cytosol]

352. beta-glucuronidase reaction product export Carboxycelecoxib, periplasmatic (CLCXB_Ctepp)
   Carboxycelecoxib [cytosol] => Carboxycelecoxib [periplasm]

353. Carboxycelecoxib diffusion extracellular to periplasm (CLCXB_Ctex)
   Carboxycelecoxib [extracellular space] <=> Carboxycelecoxib [periplasm]

354. Celecoxib Glucuronide diffusion extracellular to periplasm (CLCXB_GLCtex)
   Celecoxib Glucuronide [extracellular space] <=> Celecoxib Glucuronide [periplasm]

355. Glucuronate transport in via proton symport Celecoxib Glucuronide, periplasmatic (CLCXB_GLCt2pp)
   Celecoxib Glucuronide [periplasm] + H+ [periplasm] => Celecoxib Glucuronide [cytosol] + H+ [cytosol]

356. beta-glucuronidase reaction product export Celecoxib, periplasmatic (CLCXBtepp)
   Celecoxib [cytosol] => Celecoxib [periplasm]

357. Celecoxib diffusion extracellular to periplasm (CLCXBtex)
   Celecoxib [extracellular space] <=> Celecoxib [periplasm]

358. beta-glucuronidase reaction product export Clopidogrel Carboxylic Acid, periplasmatic (CLOBI_Ctepp)
   Clopidogrel Carboxylic Acid [cytosol] => Clopidogrel Carboxylic Acid [periplasm]

359. Clopidogrel Carboxylic Acid diffusion extracellular to periplasm (CLOBI_Ctex)
   Clopidogrel Carboxylic Acid [extracellular space] <=> Clopidogrel Carboxylic Acid [periplasm]

360. Clopidogrel Acyl-Beta-D-Glucuronide diffusion extracellular to periplasm (CLOBI_GLCtex)
   Clopidogrel Acyl-Beta-D-Glucuronide [extracellular space] <=> Clopidogrel Acyl-Beta-D-Glucuronide [periplasm]

361. Glucuronate transport in via proton symport Clopidogrel Acyl-Beta-D-Glucuronide, periplasmatic (CLOBI_GLCt2pp)
   Clopidogrel Acyl-Beta-D-Glucuronide [periplasm] + H+ [periplasm] => Clopidogrel Acyl-Beta-D-Glucuronide [cytosol] + H+ [cytosol]

362. Chloride diffusion extracellular to periplasm (CLtex)
   Chloride [extracellular space] <=> Chloride [periplasm]

363. Major Facilitator(MFS) TCDB:2.A.1.14.6, periplasmatic (r2137pp)
   Chloride [periplasm] <=> Chloride [cytosol]

364. carbon dioxide diffusion extracellular to periplasm (CO2tex)
   CO2 [extracellular space] <=> CO2 [periplasm]

365. CO2 Transporter via Diffusion, periplasmatic (CO2tpp)
   CO2 [periplasm] <=> CO2 [cytosol]

366. Co2+ diffusion extracellular to periplasm (COBALT2tex)
   Co2+ [extracellular space] <=> Co2+ [periplasm]

367. cobalt transport in/out via permease (no H+), periplasmatic (COBALTt5pp)
   Co2+ [cytosol] <=> Co2+ [periplasm]